One subsystem of Gut microbiome atlas model msp_0023, a genome-scale metabolic model of Bacteroides caccae (metagenomic species pangenome msp_0023): 9 reactions.
The model file names no subsystems; reactions are grouped by the subsystem or pathway that their identifiers have in BiGG, VMH, KEGG or MetaCyc, so a group may be only a fragment of its pathway.

1. ATP:D-glucose 6-phosphotransferase, EC 2.7.1.1, 2.7.1.2
   ATP + D-Glucose -> ADP + D-glucose-6-phosphate  (cytosol)

2. 1D-myo-inositol-3-phosphate lyase (isomerizing), EC 5.5.1.4
   D-glucose-6-phosphate <-> Inositol 3-phosphate  (cytosol)

3. 1D-myo-Inositol 3-phosphate phosphahydrolase, EC 3.1.3.25
   H2O + Inositol 3-phosphate -> Phosphate + H+ + L-Inositol  (cytosol)

4. dTTP:alpha-D-glucose-1-phosphate thymidylyltransferase, EC 2.7.7.24, 2.7.7.33
   Glucose-1-phosphate + TTP <-> PPi + dTDPglucose  (cytosol)

5. dTDPglucose 4,6-hydro-lyase, EC 4.2.1.46
   dTDPglucose -> H2O + dTDP-4-oxo-6-deoxy-D-glucose  (cytosol)

6. dTDP-4-dehydro-6-deoxy-D-glucose 3,5-epimerase, EC 5.1.3.13
   dTDP-4-oxo-6-deoxy-D-glucose <-> dTDP-4-oxo-L-rhamnose  (cytosol)

7. dTDP-6-deoxy-L-mannose:NADP+ 4-oxidoreductase, EC 1.1.1.133
   NADPH + H+ + dTDP-4-oxo-L-rhamnose -> NADP + dTDP-rhamnose  (cytosol)

8. L-Glutamine:2,4,6/3,5-pentahydroxycyclohexanone aminotransferase, EC 2.6.1.50
   2-Oxoglutaramate + scyllo-Inosamine -> L-Glutamine + 2-Inosose  (cytosol)

9. myo-Inositol:NAD+ 2-oxidoreductase, EC 1.1.1.18
   NADH + H+ + 2-Inosose -> NAD + L-Inositol  (cytosol)

Subsystem: Streptomycin biosynthesis